One subsystem of SRR9220570.asm1 (Gibbons-Lab/2021_microbiome_course_data), a genome-scale metabolic model of an organism or community that the file does not name: 6 reactions and 2 genes.
The model file names no subsystems; reactions are grouped by the subsystem or pathway that their identifiers have in BiGG, VMH, KEGG or MetaCyc, so a group may be only a fragment of its pathway.

1. Iron transport from ferric dicitrate via ABC system  periplasm
   ATP [cytosol] + Fe(III)dicitrate [periplasm] + H2O [cytosol] => ADP [cytosol] + Fe(III)dicitrate [cytosol] + H+ [cytosol] + Phosphate [cytosol]
   Genes: k141_19_362

2. Ferric dicitrate chelation
   2 Citrate + Iron (Fe3+) <=> Fe(III)dicitrate  (cytosol)
   Genes: none (spontaneous)

3. Ferrypioverdine  Pputida specific  Ton dependent transport
   Ferrypyoverdine P putida KT2440 specific [extracellular space] + H+ [periplasm] => Ferrypyoverdine P putida KT2440 specific [periplasm] + H+ [cytosol]

4. Ferrypyoverdine  dissociation reduction  Pputida specific
   2 Ferrypyoverdine P putida KT2440 specific + Reduced pyrroloquinoline-quinone <=> 2 Fe2+ + 2 H+ + Pyrroloquinoline-quinone + 2 Pyoverdine P putida specific  (periplasm)

5. Pyoverdine export system
   ATP [cytosol] + H2O [cytosol] + Pyoverdine P putida specific [periplasm] => ADP [cytosol] + H+ [cytosol] + Phosphate [cytosol] + Pyoverdine P putida specific [extracellular space]
   Genes: k141_29_18

6. Ferripyoverdine complex formation  P putida KT2440 specific
   Iron (Fe3+) + Pyoverdine P putida specific <=> Ferrypyoverdine P putida KT2440 specific  (extracellular space)
   Genes: none (spontaneous)

Subsystem: Iron uptake and metabolism